Sulfur metabolism in an organism or community that the file does not name
Subsystem of SRR9222438.asm1 (Gibbons-Lab/2021_microbiome_course_data), a genome-scale metabolic model of an organism or community that the file does not name. It holds 4 reactions and 1 gene.
The model file names no subsystems; reactions are grouped by the subsystem or pathway that their identifiers have in BiGG, VMH, KEGG or MetaCyc, so a group may be only a fragment of its pathway.

reaction | equation | compartment | EC | gene rule | PMID
APSR: Adenosine 5'-phosphosulfate reductase; | Adenosine 5'-phosphosulfate + Reduced thioredoxin => AMP + 2 H+ + Sulfite + Oxidized thioredoxin | cytosol | 1.8.4.10 | k141_37_261 | -
TSULR3e: Thiosulfate Reductase | Oxidized glutathione + Hydrogen sulfide + Sulfite => 2 Reduced glutathione + Thiosulfate | cytosol | 2.8.1.3 | - | -
FDMO5: FMNH2 dependent monooxygenase  pentanesulfonate | Reduced FMN + O2 + Pentanesulfonate => FMN C17H19N4O9P + H2O + H+ + Pentanal + Sulfite | cytosol | - | - | -
MSULR: Metanesulfonate reductase  NADPH2 | Methanethiol + 3 H2O + 3 NADP+ <=> 4 H+ + Methanesulfonate + 3 NADPH | cytosol | 1.8.2.2 | - | -